Cyanoamino acid metabolism - Campylobacter jejuni subsp. jejuni 00-2425
KEGG pathway cjei00460
Organism: Campylobacter jejuni subsp. jejuni 00-2425 (Prokaryotes > Bacteria > Campylobacterota > Campylobacter)
Derived from the reference map by orthology, which does not show that the pathway is active here.
Class: Metabolism > Metabolism of other amino acids

Reactions:
alpha-Aminopropiononitrile => Alanine. alpha-Aminopropiononitrile + 2 H2O <=> Alanine + Ammonia (R03542, EC 3.5.5.1). Catalysed by nitrilase: N135_01092.
gamma-Amino-gamma-cyanobutanoate => Glutamate. gamma-Amino-gamma-cyanobutanoate + 2 H2O <=> Glutamate + Ammonia (R01887, EC 3.5.5.1). Catalysed by nitrilase: N135_01092.
L-Asparagine => L-Aspartate. L-Asparagine + H2O <=> L-Aspartate + Ammonia (R00485, EC 3.5.1.1). Catalysed by L-asparaginase: N135_00029.
Glycine <=> L-Serine. 5,10-Methylenetetrahydrofolate + Glycine + H2O <=> Tetrahydrofolate + L-Serine (R00945, EC 2.1.2.1). Catalysed by glycine hydroxymethyltransferase: glyA (N135_00446).

Compounds on the reference map, across all species:
Ammonia; Glycine; L-Aspartate; L-Serine; L-Phenylalanine; L-Tyrosine; L-Cysteine; L-Asparagine; L-Valine; Glutamate; L-Isoleucine; Formamide; Mandelonitrile; Prunasin; Hydrogen cyanide; Alanine; Linamarin; 3-Cyano-L-alanine; Acetone cyanohydrin; N-Hydroxy-L-tyrosine; (E)-2-Methylpropanal oxime; (S)-4-Hydroxymandelonitrile; (E)-4-Hydroxyphenylacetaldoxime; Dhurrin; 3-Aminopropiononitrile; gamma-Glutamyl-beta-cyanoalanine; alpha-Aminopropiononitrile; gamma-Amino-gamma-cyanobutanoate; gamma-Glutamyl-beta-aminopropiononitrile; Amygdalin; Lotaustralin; N,N-Dihydroxy-L-tyrosine; Phenylacetonitrile; (Z)-Phenylacetaldehyde oxime; (2R)-2-Hydroxy-2-methylbutanenitrile; (E)-2-Methylbutanal oxime; N-Hydroxy-L-phenylalanine; (E)-Phenylacetaldoxime; N,N-Dihydroxy-L-phenylalanine; N-Hydroxy-L-isoleucine; N,N-Dihydroxy-L-isoleucine; (Z)-2-Methylbutanal oxime; N-Hydroxy-L-valine; N,N-Dihydroxy-L-valine; (Z)-2-Methylpropanal oxime

Related pathways:
Alanine, aspartate and glutamate metabolism; Glycine, serine and threonine metabolism; Cysteine and methionine metabolism; Valine, leucine and isoleucine biosynthesis; Tyrosine metabolism; Phenylalanine metabolism; beta-Alanine metabolism; Selenocompound metabolism; D-Amino acid metabolism; Glutathione metabolism; Nitrogen metabolism
